One subsystem of SRR9205756.asm1 (Gibbons-Lab/2021_microbiome_course_data), a genome-scale metabolic model of an organism or community that the file does not name: 132 reactions and 124 genes.
The model file names no subsystems; reactions are grouped by the subsystem or pathway that their identifiers have in BiGG, VMH, KEGG or MetaCyc, so a group may be only a fragment of its pathway.

1. S-Propane-1,2-diol facilitated transport
   (S)-Propane-1,2-diol [extracellular space] <=> (S)-Propane-1,2-diol [cytosol]
   Genes: k141_99_47

2. Lacaldehyde reductase (S-propane-1,2-diol forming), EC 1.1.1.77
   H+ + L-Lactaldehyde + NADH <=> (S)-Propane-1,2-diol + NAD+  (cytosol)
   Genes: k141_26_281

3. 1,3-propanediol dehydrogenase
   3-Hydroxypropanal + H+ + NADPH <=> 1,3-Propanediol + NADP+  (cytosol)
   Genes: k141_82_90

4. 2-dehydro-D-gluconate reductase (NADH)
   2-Dehydro-D-gluconate + H+ + NADH => D-Gluconate + NAD+  (cytosol)
   Genes: k141_101_333

5. 5-keto-D-gluconate 5-reductase
   D-Gluconate + NAD+ <=> 5-Dehydro-D-gluconate + H+ + NADH  (cytosol)
   Genes: k141_56_55

6. 5-dehydro-D-gluconate reductase, EC 1.1.1.69
   5-Dehydro-D-gluconate + H+ + NADPH => D-Gluconate + NADP+  (cytosol)
   Genes: k141_56_55

7. Gluconokinase, EC 2.7.1.12
   ATP + D-Gluconate => 6-Phospho-D-gluconate + ADP + H+  (cytosol)
   Genes: k141_64_9

8. L-idonate 5-dehydrogenase, EC 1.1.1.264, 1.1.1.366
   5-Dehydro-D-gluconate + H+ + NADH <=> L-Idonate + NAD+  (cytosol)

9. 2-dehydro-D-gluconate reductase (NADPH), EC 1.1.1.215
   2-Dehydro-D-gluconate + H+ + NADPH => D-Gluconate + NADP+  (cytosol)
   Genes: k141_101_333

10. Alpha-amylase
   1,4-alpha-D-glucan => Maltohexaose  (cytosol)
   Genes: k141_99_61

11. Amylomaltase (maltohexaose), EC 2.4.1.25
   Maltose + Maltohexaose => D-Glucose + Maltoheptaose  (cytosol)
   Genes: k141_70_178

12. Xylose isomerase, EC 5.3.1.5
   D-Glucose <=> D-Fructose  (cytosol)
   Genes: k141_91_145

13. Hexokinase (D-fructose:ATP), EC 2.7.1.1, 2.7.1.4
   ATP + D-Fructose => ADP + D-Fructose 6-phosphate + H+  (cytosol)
   Genes: k141_27_29 or k141_3_307 or k141_66_80 or k141_70_295 or k141_87_116

14. D-fructose 6-phosphate phosphatase
   D-Fructose 6-phosphate + H2O => D-Fructose + Phosphate  (cytosol)
   Genes: k141_90_2 or k141_99_69

15. Mannose-6-phosphate isomerase, EC 5.3.1.8
   D-Mannose 6-phosphate <=> D-Fructose 6-phosphate  (cytosol)
   Genes: k141_108_95 or k141_4_27 or k141_82_153

16. Maltodextrin glucosidase (maltoheptaose), EC 3.2.1.20
   H2O + Maltoheptaose => D-Glucose + Maltohexaose  (cytosol)
   Genes: k141_3_42 or k141_99_61

17. Maltodextrin glucosidase (maltohexaose), EC 3.2.1.20
   H2O + Maltohexaose => D-Glucose + Maltopentaose  (cytosol)
   Genes: k141_3_42 or k141_99_61

18. Amylomaltase (maltopentaose), EC 2.4.1.25
   Maltose + Maltopentaose => D-Glucose + Maltohexaose  (cytosol)
   Genes: k141_70_178

19. Maltodextrin phosphorylase (maltohexaose), EC 2.4.1.1
   Maltohexaose + Phosphate <=> D-Glucose 1-phosphate + Maltopentaose  (cytosol)
   Genes: k141_82_9

20. Maltodextrin phosphorylase (maltopentaose), EC 2.4.1.1
   Maltopentaose + Phosphate <=> D-Glucose 1-phosphate + Maltotetraose  (cytosol)
   Genes: k141_82_9

21. Maltodextrin phosphorylase (maltoheptaose), EC 2.4.1.1
   Maltoheptaose + Phosphate <=> D-Glucose 1-phosphate + Maltohexaose  (cytosol)
   Genes: k141_82_9

22. Phosphoglucomutase, EC 5.4.2.2, 5.4.2.5, 5.4.2.8
   D-Glucose 1-phosphate <=> D-Glucose 6-phosphate  (cytosol)
   Genes: k141_3_28 or k141_61_144 or k141_70_279 or k141_72_49 or k141_90_80

23. Alpha,alpha-trehalose-phosphate synthase (UDP-forming), EC 2.4.1.15
   D-Glucose 6-phosphate + UDPglucose => H+ + Alpha,alpha'-Trehalose 6-phosphate + UDP  (cytosol)
   Genes: k141_71_18

24. Trehalose-6-phosphate hydrolase, EC 3.2.1.122, 3.2.1.93
   H2O + Alpha,alpha'-Trehalose 6-phosphate => D-Glucose 6-phosphate + D-Glucose  (cytosol)
   Genes: k141_108_71 or k141_26_210

25. Trehalose-phosphatase, EC 3.1.3.12
   H2O + Alpha,alpha'-Trehalose 6-phosphate => Phosphate + Trehalose  (cytosol)
   Genes: k141_26_175 or k141_71_18

26. Maltose trehalose isomerase, EC 5.4.99.16
   Trehalose <=> Maltose  (cytosol)
   Genes: k141_108_71

27. Amylomaltase (maltotriose), EC 2.4.1.25
   Maltose + Maltotriose => D-Glucose + Maltotetraose  (cytosol)
   Genes: k141_70_178

28. Amylomaltase (maltotetraose), EC 2.4.1.25
   Maltose + Maltotetraose => D-Glucose + Maltopentaose  (cytosol)
   Genes: k141_70_178

29. Maltodextrin glucosidase (maltopentaose), EC 3.2.1.20, 3.2.1.74
   H2O + Maltopentaose => D-Glucose + Maltotetraose  (cytosol)
   Genes: k141_3_42 or k141_99_61

30. Maltodextrin glucosidase (maltotetraose)
   H2O + Maltotetraose => D-Glucose + Maltotriose  (cytosol)
   Genes: k141_3_42 or k141_99_61 or k141_99_62

31. Maltodextrin glucosidase (maltotriose), EC 3.2.1.20
   H2O + Maltotriose => D-Glucose + Maltose  (cytosol)
   Genes: k141_3_42 or k141_61_241 or k141_99_61 or k141_99_62

32. N-acetylmuramate 6-phosphate hydrolase, EC 4.2.1.126
   N-acetylmuramate 6-phosphate + H2O => N-Acetyl-D-glucosamine 6-phosphate + D-Lactate  (cytosol)
   Genes: k141_26_129

33. N-acetylglucosamine-6-phosphate deacetylase, EC 3.5.1.25
   N-Acetyl-D-glucosamine 6-phosphate + H2O => Acetate + D-Glucosamine 6-phosphate  (cytosol)
   Genes: k141_26_82 or k141_82_273 or k141_82_274

34. Glucosamine-6-phosphate deaminase, EC 3.5.99.6
   D-Glucosamine 6-phosphate + H2O => D-Fructose 6-phosphate + Ammonium  (cytosol)
   Genes: k141_61_298

35. N-acetylmannosamine 6-phosphate epimerase, EC 5.1.3.9
   N-Acetyl-D-mannosamine 6-phosphate <=> N-Acetyl-D-glucosamine 6-phosphate  (cytosol)

36. N-Acetylneuraminate lyase, EC 4.1.3.3
   N-Acetylneuraminate => N-Acetyl-D-mannosamine + Pyruvate  (cytosol)
   Genes: k141_16_140

37. N-acetyl-D-mannosamine kinase, EC 2.7.1.60
   N-Acetyl-D-mannosamine + ATP => N-Acetyl-D-mannosamine 6-phosphate + ADP + H+  (cytosol)
   Genes: k141_27_29 or k141_74_36

38. 2-dehydro-3-deoxy-6-phosphogalactonate aldolase, EC 4.1.2.21, 4.1.2.55
   2-Dehydro-3-deoxy-D-galactonate 6-phosphate <=> Glyceraldehyde 3-phosphate + Pyruvate  (cytosol)

39. Tagatose-bisphosphate aldolase, EC 4.1.2.40
   D-Tagatose 1,6-biphosphate <=> Dihydroxyacetone phosphate + Glyceraldehyde 3-phosphate  (cytosol)
   Genes: k141_108_38

40. Alkaline phosphatase, EC 3.1.3.1, 3.1.3.2
   Dihydroxyacetone phosphate + H2O => Dihydroxyacetone + Phosphate  (cytosol)
   Genes: k141_26_212 or k141_55_43

41. Dihydroxyacetone phosphotransferase, EC 2.7.1.121
   Dihydroxyacetone + Phosphoenolpyruvate => Dihydroxyacetone phosphate + Pyruvate  (cytosol)
   Genes: k141_82_254

42. L-fuculose 1-phosphate aldolase, EC 4.1.2.17
   L-Fuculose 1-phosphate <=> Dihydroxyacetone phosphate + L-Lactaldehyde  (cytosol)
   Genes: k141_4_17

43. Glycerol-3-phosphate dehydrogenase (NADP), EC 1.1.1.94
   Glycerol 3-phosphate + NADP+ <=> Dihydroxyacetone phosphate + H+ + NADPH  (cytosol)
   Genes: k141_70_283

44. Rhamnulose-1-phosphate aldolase, EC 4.1.2.19
   L-Rhamnulose 1-phosphate <=> Dihydroxyacetone phosphate + L-Lactaldehyde  (cytosol)
   Genes: k141_26_277 or k141_26_280

45. Methylisocitrate lyase, EC 4.1.3.30
   Methylisocitrate <=> Pyruvate + Succinate  (cytosol)

46. 3-oxoacid CoA-transferase (Succinyl-CoA: 3-methylbutanoate)
   3-Methylbutanoic acid + Succinyl-CoA <=> Isovaleryl-CoA + Succinate  (cytosol)
   Genes: k141_56_94

47. 3-Methylbutanoyl-CoA:(acceptor) 2,3-oxidoreductase, EC 1.3.8.4, 1.3.8.7, 1.3.99.10
   FAD + Isovaleryl-CoA <=> 3-Methylbut-2-enoyl-CoA + FADH2  (cytosol)

48. Propanoyl-CoA: succinate CoA-transferase, EC 2.8.3.1
   Propanoyl-CoA + Succinate => Propionate (n-C3:0) + Succinyl-CoA  (cytosol)
   Genes: k141_56_94

49. Acetate-CoA ligase (ADP-forming), EC 6.2.1.13
   ATP + CoA + Propionate (n-C3:0) => ADP + Phosphate + Propanoyl-CoA  (cytosol)
   Genes: k141_26_269

50. 2-methylcitrate synthase, EC 2.3.3.5
   H2O + Oxaloacetate + Propanoyl-CoA => 2-Methylcitrate + CoA + H+  (cytosol)
   Genes: k141_33_134

51. 2-methylcitrate dehydratase, EC 4.2.1.79
   2-Methylcitrate => Cis-2-Methylaconitate + H2O  (cytosol)

52. 2-methylisocitrate dehydratase, EC 4.2.1.99
   Cis-2-Methylaconitate + H2O <=> Methylisocitrate  (cytosol)
   Genes: k141_33_136

53. Phosphate acetyltransferase, EC 2.3.1.222, 2.3.1.8
   Phosphate + Propanoyl-CoA => CoA + Propanoyl phosphate  (cytosol)
   Genes: k141_26_174 or k141_33_52

54. Propionate kinase, EC 2.7.2.15
   ADP + Propanoyl phosphate <=> ATP + Propionate (n-C3:0)  (cytosol)
   Genes: k141_26_175

55. Methylmalonyl-CoA mutase
   Succinyl-CoA => (S)-Methylmalonyl-CoA  (cytosol)
   Genes: k141_33_165

56. Methylmalonyl-CoA decarboxylase, EC 4.1.1.41, 4.1.1.9
   H+ + (S)-Methylmalonyl-CoA => CO2 + Propanoyl-CoA  (cytosol)
   Genes: k141_108_43

57. Methylmalonyl-CoA epimerase, EC 5.1.99.1
   (R)-Methylmalonyl-CoA <=> (S)-Methylmalonyl-CoA  (cytosol)
   Genes: k141_108_44

58. Methylmalonyl-CoA mutase, EC 5.4.99.2
   Succinyl-CoA => (R)-Methylmalonyl-CoA  (cytosol)
   Genes: k141_33_165 or (k141_33_165 and k141_33_166)

59. Alcohol dehydrogenase (glycerol), EC 1.1.1.21, 1.1.1.72
   D-Glyceraldehyde + H+ + NADH <=> Glycerol + NAD+  (cytosol)
   Genes: k141_26_281 or k141_26_99 or k141_40_32 or k141_53_89

60. Glycerol kinase, EC 2.7.1.30
   ATP + Glycerol => ADP + Glycerol 3-phosphate + H+  (cytosol)
   Genes: k141_64_9 or k141_82_20

61. Glycerol-3-phosphatase, EC 3.1.3.2, 3.1.3.21
   Glycerol 3-phosphate + H2O => Glycerol + Phosphate  (cytosol)
   Genes: k141_99_69

62. Alcohol dehydrogenase (butanol), EC 1.1.1.-
   Butanol + NAD+ <=> Butanal + H+ + NADH  (cytosol)
   Genes: k141_26_281

63. Aldehyde dehydrogenase (butanal, NAD)
   Butanal + H2O + NAD+ => Butyrate (n-C4:0) + 2 H+ + NADH  (cytosol)

64. Aldehyde dehydrogenase (propanal, NADP)
   H2O + NADP+ + Propanal => 2 H+ + NADPH + Propionate (n-C3:0)  (cytosol)
   Genes: k141_82_90

65. Altronate hydrolase, EC 4.2.1.7
   D-Altronate => 2-Dehydro-3-deoxy-D-gluconate + H2O  (cytosol)
   Genes: k141_82_39

66. 2-dehydro-3-deoxygluconokinase, EC 2.7.1.178, 2.7.1.45
   2-Dehydro-3-deoxy-D-gluconate + ATP => 2-Dehydro-3-deoxy-D-gluconate 6-phosphate + ADP + H+  (cytosol)
   Genes: k141_82_41

67. L-fucose isomerase, EC 5.3.1.3
   D Arabinose <=> D-Ribulose  (cytosol)
   Genes: k141_82_22

68. L-arabinose isomerase, EC 5.3.1.4, 5.3.1.5
   L-Arabinose <=> L-Ribulose  (cytosol)
   Genes: k141_4_16

69. L-ribulokinase (L-ribulose), EC 2.7.1.16
   ATP + L-Ribulose => ADP + H+ + L-Ribulose 5-phosphate  (cytosol)
   Genes: k141_4_15 or k141_91_146

70. L-ribulose-phosphate 4-epimerase, EC 5.1.3.4
   L-Ribulose 5-phosphate <=> D-Xylulose 5-phosphate  (cytosol)
   Genes: k141_4_17 or k141_61_140

71. 3,5-cyclic-nucleotide phosphodiesterase
   Cyclic diguanosine monophosphate + H2O => 5-Phosphoguanylyl(3->5)guanosine + H+  (cytosol)
   Genes: k141_101_129 or k141_108_93 or k141_16_17 or k141_71_11 or k141_74_27

72. 2,4-dihydroxyhept-2-ene-1,7-dioic acid aldolase, EC 4.1.2.52
   2,4-Dihydroxyhept-2-enedioate => Pyruvate + Succinic semialdehyde  (cytosol)

73. 2,5-diketo-D-gluconate reductase
   2,5-diketo-D-gluconate + H+ + NADPH => 2-Dehydro-L-gulonate + NADP+  (cytosol)
   Genes: k141_16_60 or k141_48_57

74. 2-Dehydro-L-gulonate reductase to gluconate (NADH)
   2-Dehydro-L-gulonate + H+ + NADH => D-Gluconate + NAD+  (cytosol)
   Genes: k141_101_333

75. 2-Dehydro-L-gulonate reductase to gluconate (NADPH)
   2-Dehydro-L-gulonate + H+ + NADPH => D-Gluconate + NADP+  (cytosol)
   Genes: k141_101_333

76. 2-dehydro-L-gulonate reductase (NADH)
   2-Dehydro-L-gulonate + H+ + NADH => L-Idonate + NAD+  (cytosol)
   Genes: k141_101_333

77. 2-dehydro-L-gulonate reductase (NADPH)
   2-Dehydro-L-gulonate + H+ + NADPH => L-Idonate + NADP+  (cytosol)
   Genes: k141_101_333

78. 2,5-diketo-D-gluconate reductase (NADH)
   2,5-diketo-D-gluconate + H+ + NADH => 5-Dehydro-D-gluconate + NAD+  (cytosol)
   Genes: k141_101_333

79. 2,5-diketo-D-gluconate reductase (NADPH), EC 1.1.1.215
   2,5-diketo-D-gluconate + H+ + NADPH => 5-Dehydro-D-gluconate + NADP+  (cytosol)
   Genes: k141_101_333

80. Deoxyribokinase, EC 2.7.1.15
   ATP + Deoxyribose => 2-Deoxy-D-ribose 5-phosphate + ADP + H+  (cytosol)
   Genes: k141_3_307

81. Deoxyribose-phosphate aldolase, EC 4.1.2.4
   2-Deoxy-D-ribose 5-phosphate => Acetaldehyde + Glyceraldehyde 3-phosphate  (cytosol)
   Genes: k141_56_7 or k141_64_7

82. Aldehyde dehydrogenase (acetaldehyde, NADP), EC 1.2.1.-, 1.2.1.4, 1.2.1.5
   Acetaldehyde + H2O + NADP+ => Acetate + 2 H+ + NADPH  (cytosol)
   Genes: k141_16_89 or k141_4_69 or k141_82_90

83. D(-)-tartrate dehydratase, EC 4.2.1.81
   D-tartrate => H2O + Oxaloacetate  (cytosol)
   Genes: k141_70_82

84. D-fructose 1-phosphate phosphatase
   D-Fructose 1-phosphate + H2O => D-Fructose + Phosphate  (cytosol)
   Genes: k141_90_2 or k141_99_69

85. L-fucose isomerase, EC 5.3.1.3
   L-Fucose <=> L-fuculose  (cytosol)
   Genes: k141_82_22

86. L-fuculokinase, EC 2.7.1.51
   ATP + L-fuculose => ADP + L-Fuculose 1-phosphate + H+  (cytosol)

87. Beta-fructofuranosidase, EC 3.2.1.26
   H2O + Sucrose 6-phosphate => D-Fructose + D-Glucose 6-phosphate  (cytosol)
   Genes: k141_66_77

88. Galactarate dehydratase, EC 4.2.1.42
   D-Galactarate => 5-Dehydro-4-deoxy-D-glucarate + H2O  (cytosol)
   Genes: k141_82_39 or k141_99_65

89. 5-dehydro-4-deoxyglucarate aldolase, EC 4.1.2.20
   5-Dehydro-4-deoxy-D-glucarate => 2-Hydroxy-3-oxopropanoate + Pyruvate  (cytosol)

90. Hydroxypyruvate isomerase, EC 5.3.1.22
   Hydroxypyruvate <=> 2-Hydroxy-3-oxopropanoate  (cytosol)

91. Galactonate dehydratase, EC 4.2.1.140, 4.2.1.6
   D-Galactonate => 2-Dehydro-3-deoxy-D-galactonate + H2O  (cytosol)

92. 2-dehydro-3-deoxygalactonokinase, EC 2.7.1.178, 2.7.1.58
   2-Dehydro-3-deoxy-D-galactonate + ATP => 2-Dehydro-3-deoxy-D-galactonate 6-phosphate + ADP + H+  (cytosol)

93. Aldose-1-epimerase, EC 5.1.3.3
   Beta D-Galactose => D-Galactose  (periplasm)
   Genes: k141_26_29

94. A-galactosidase (melibiose), EC 3.2.1.22
   H2O + Melibiose => D-Galactose + D-Glucose  (cytosol)
   Genes: k141_3_42 or k141_48_72 or k141_56_147 or k141_90_73

95. Galactokinase, EC 2.7.1.6
   ATP + D-Galactose <=> ADP + Alpha-D-Galactose 1-phosphate + H+  (cytosol)
   Genes: k141_4_24

96. Galactitol-1-phosphate dehydrogenase, EC 1.1.1.251
   Galactitol 1-phosphate + NAD+ <=> H+ + NADH + D-Tagatose 6-phosphate  (cytosol)
   Genes: k141_26_99

97. Phosphofructokinase, EC 2.7.1.11, 2.7.1.144, 2.7.1.56
   ATP + D-Tagatose 6-phosphate => ADP + H+ + D-Tagatose 1,6-biphosphate  (cytosol)
   Genes: k141_33_127 or k141_70_54 or k141_90_8

98. Glucuronate isomerase (D-galacturonate), EC 5.3.1.12
   D-Galacturonate <=> D-Tagaturonate  (cytosol)
   Genes: k141_91_125

99. Tagaturonate reductase, EC 1.1.1.58
   D-Altronate + NAD+ <=> H+ + NADH + D-Tagaturonate  (cytosol)
   Genes: k141_91_123

100. Hydroxypyruvate reductase (NADH), EC 1.1.1.26, 1.1.1.29, 1.1.1.81
   H+ + Hydroxypyruvate + NADH => (R)-Glycerate + NAD+  (cytosol)
   Genes: k141_101_333 or k141_3_3 or k141_61_72 or k141_90_13

101. Hydroxypyruvate reductase (NADPH), EC 1.1.1.79, 1.1.1.81
   H+ + Hydroxypyruvate + NADPH => (R)-Glycerate + NADP+  (cytosol)
   Genes: k141_101_333 or k141_90_13

102. B-galactosidase, EC 3.2.1.108, 3.2.1.23
   H2O + Lactose => D-Galactose + D-Glucose  (cytosol)
   Genes: k141_101_36 or k141_108_107 or k141_26_55 or k141_3_344 or k141_61_323 or k141_94_28

103. B-galactosidase, EC 3.2.1.108, 3.2.1.23
   H2O + Lactose => D-Galactose + D-Glucose  (periplasm)
   Genes: k141_26_68 or k141_3_344 or k141_3_77

104. Lyxose isomerase, EC 5.3.1.-
   L-Lyxose => L-Xylulose  (cytosol)
   Genes: k141_26_278

105. L-xylulokinase, EC 2.7.1.53
   ATP + L-Xylulose => ADP + H+ + L-Xylulose 5-phosphate  (cytosol)

106. L-xylulose 5-phosphate 3-epimerase, EC 5.-.-.-, 5.1.3.22
   L-Xylulose 5-phosphate => L-Ribulose 5-phosphate  (cytosol)

107. Malate decarboxylating oxidoreductase (decarboxylating), EC 1.1.1.83
   D-Malate + NAD+ => CO2 + NADH + Pyruvate  (cytosol)
   Genes: k141_62_6

108. Mannonate oxidoreductase, EC 1.1.1.57
   D-Mannonate + NAD+ <=> D-Fructuronate + H+ + NADH  (cytosol)
   Genes: k141_53_15

109. Glucuronate isomerase (D-glucuronate), EC 5.3.1.12
   D-Glucuronate <=> D-Fructuronate  (cytosol)
   Genes: k141_91_125

110. 1-O-Methyl-Beta-D-glucuronidase
   H2O + 1-O-methyl-Beta-D-glucuronate => D-Glucuronate + Methanol  (cytosol)
   Genes: k141_3_262

111. Alcohol dehydrogenase (methanol), EC 1.1.1.244
   Methanol + NAD+ <=> Formaldehyde + H+ + NADH  (cytosol)
   Genes: k141_26_281 or k141_33_56

112. D-mannonate hydrolyase, EC 4.2.1.8
   D-Mannonate => 2-Dehydro-3-deoxy-D-gluconate + H2O  (cytosol)
   Genes: k141_16_88 or k141_48_19 or k141_48_53

113. 2-Oxobutanoate formate lyase, EC 2.3.1.54
   2-Oxobutanoate + CoA => Formate + Propanoyl-CoA  (cytosol)
   Genes: k141_101_126 or k141_99_23 or (k141_99_23 and k141_99_24)

114. Phosphoglycolate phosphatase, EC 3.1.3.18
   2-Phosphoglycolate + H2O => Glycolate + Phosphate  (cytosol)
   Genes: k141_10_74 or k141_72_49 or k141_82_295

115. Phosphomannomutase, EC 5.4.2.8
   D-Mannose 1-phosphate <=> D-Mannose 6-phosphate  (cytosol)
   Genes: k141_3_28 or k141_61_144

116. Mannose 6-phosphate phosphatase
   H2O + D-Mannose 6-phosphate => D-Mannose + Phosphate  (cytosol)
   Genes: k141_90_2 or k141_99_69

117. Hexokinase (D-mannose:ATP), EC 2.7.1.1, 2.7.1.7
   ATP + D-Mannose => ADP + H+ + D-Mannose 6-phosphate  (cytosol)
   Genes: k141_27_29 or k141_87_116

118. Propane-1,2-diol:NADP+ 1-oxidoreductase, EC 1.1.1
   H+ + D-Lactaldehyde + NADPH => (R)-Propane-1,2-diol + NADP+  (cytosol)
   Genes: k141_48_57

119. Phosphopentomutase, EC 5.4.2.2, 5.4.2.7
   Alpha-D-Ribose 1-phosphate <=> Alpha-D-Ribose 5-phosphate  (cytosol)
   Genes: k141_3_28 or k141_61_144

120. Ribose 5-phosphate phosphatase
   H2O + Alpha-D-Ribose 5-phosphate => Phosphate + D-Ribose  (cytosol)
   Genes: k141_90_2 or k141_99_69

121. Ribokinase, EC 2.7.1.15
   ATP + D-Ribose => ADP + H+ + Alpha-D-Ribose 5-phosphate  (cytosol)
   Genes: k141_3_307

122. L-rhamnose isomerase, EC 5.3.1.14
   L-Rhamnose <=> L-Rhamnulose  (cytosol)
   Genes: k141_26_278

123. Rhamnulokinase, EC 2.7.1.5
   ATP + L-Rhamnulose => ADP + H+ + L-Rhamnulose 1-phosphate  (cytosol)
   Genes: k141_26_277

124. Sucrose hydrolyzing enzyme, EC 2.4.1.10, 2.4.1.4, 2.4.1.9, 3.2.1.10, 3.2.1.20, 3.2.1.26, 3.2.1.48
   H2O + Sucrose => D-Fructose + D-Glucose  (cytosol)
   Genes: k141_66_77 or k141_99_61

125. UDPglucose 4-epimerase, EC 5.1.3.2
   UDPglucose <=> UDPgalactose  (cytosol)
   Genes: k141_101_130 or k141_82_132 or k141_82_187 or k141_82_212 or k141_82_229

126. UDP-D-glucuronate pyrophosphohydrolase (periplasm)
   H2O + UDP-D-glucuronate => D-Glucuronate 1-phosphate + 2 H+ + UMP  (periplasm)
   Genes: k141_74_33

127. Glucuronate 1-phosphate phosphatase (periplasm)
   D-Glucuronate 1-phosphate + H2O => D-Glucuronate + Phosphate  (periplasm)

128. Acyl-CoA dehydrogenase (pentanoyl-CoA)
   FAD + Pentanoyl-CoA <=> FADH2 + Pent-2-enoyl-CoA  (cytosol)
   Genes: k141_66_24

129. Xylose isomerase, EC 5.3.1.5
   D-Xylose <=> D-Xylulose  (cytosol)
   Genes: k141_91_145

130. Xylulokinase, EC 2.7.1.17
   ATP + D-Xylulose => ADP + H+ + D-Xylulose 5-phosphate  (cytosol)
   Genes: k141_4_15 or k141_64_9 or k141_91_146

131. Phenylacetate-CoA ligase, EC 6.2.1.30
   ATP + CoA + Phenylacetic acid => AMP + Phenylacetyl-CoA + Diphosphate  (cytosol)
   Genes: k141_82_166

132. Phenylacetyl-CoA thioesterase
   H2O + Phenylacetyl-CoA => CoA + H+ + Phenylacetic acid  (cytosol)

Genes: k141_99_47, k141_82_90, k141_101_333, k141_56_55, k141_99_61, k141_26_269, k141_26_129, k141_16_140, k141_26_82, k141_82_273, k141_82_274, k141_26_281, k141_33_56, k141_26_99, k141_40_32, k141_53_89, k141_16_89, k141_4_69, k141_26_212, k141_55_43, k141_82_39, k141_70_178, k141_27_29, k141_74_36, k141_82_22, k141_4_16, k141_101_129, k141_108_93, k141_16_17, k141_71_11, k141_74_27, k141_82_41, k141_82_254, k141_16_60, k141_48_57, k141_3_307, k141_56_7, k141_64_7, k141_70_82, k141_90_2, k141_99_69, k141_4_17, k141_66_77, k141_70_283, k141_61_298, k141_99_65, k141_4_24, k141_26_29, k141_3_42, k141_48_72, k141_56_147, k141_90_73, k141_64_9, k141_82_20, k141_91_125, k141_87_116, k141_66_80, k141_70_295, k141_3_3, k141_61_72, k141_90_13, k141_101_36, k141_108_107, k141_26_55, k141_3_344, k141_61_323, k141_94_28, k141_26_68, k141_3_77, k141_26_278, k141_62_6, k141_108_95, k141_4_27, k141_82_153, k141_53_15, k141_33_134, k141_3_262, k141_33_136, k141_61_241, k141_99_62, k141_82_9, k141_108_43, k141_108_44, k141_33_165, k141_33_166, k141_16_88, k141_48_19, k141_48_53, k141_108_71, k141_101_126, k141_99_23, k141_99_24, k141_56_94, k141_82_166, k141_33_127, k141_70_54, k141_90_8, k141_10_74, k141_72_49, k141_82_295, k141_3_28, k141_61_144, k141_70_279, k141_90_80, k141_26_175, k141_26_174, k141_33_52, k141_4_15, k141_91_146, k141_61_140, k141_26_277, k141_26_280, k141_91_123, k141_108_38, k141_26_210, k141_71_18, k141_101_130, k141_82_132, k141_82_187, k141_82_212, k141_82_229, k141_74_33, k141_66_24, k141_91_145

Subsystem: Alternate Carbon Metabolism